Glycine, serine and threonine metabolism in Bacteroides massiliensis (metagenomic species pangenome msp_0040)
Subsystem of Gut microbiome atlas model msp_0040, a genome-scale metabolic model of Bacteroides massiliensis (metagenomic species pangenome msp_0040). It holds 28 reactions.
The model file names no subsystems; reactions are grouped by the subsystem or pathway that their identifiers have in BiGG, VMH, KEGG or MetaCyc, so a group may be only a fragment of its pathway.

1. Succinyl-CoA:glycine C-succinyl-transferase(decarboxylating), EC 2.3.1.29, 2.3.1.37
   CoA + L-2-Amino-acetoacetate => Acetyl-CoA + Glycine  (cytosol)

2. Glycine:2-oxoglutarate aminotransferase, EC 2.6.1.4
   2-Oxoglutarate + Glycine <=> L-Glutamate + Glyoxalate  (cytosol)

3. 3-Phosphoserine:2-oxoglutarate aminotransferase, EC 2.6.1.52
   2-Oxoglutarate + phosphoserine <=> L-Glutamate + 3-Phosphonooxypyruvate  (cytosol)

4. L-2,4-diaminobutyrate:2-oxoglutarate 4-aminotransferase, EC 2.6.1.76
   L-Glutamate + L-Aspartate4-semialdehyde <=> 2-Oxoglutarate + L-2,4-Diaminobutyrate  (cytosol)

5. L-2,4-diaminobutanoate carboxy-lyase, EC 4.1.1.86
   H+ + L-2,4-Diaminobutyrate => CO2 + 1,3-Propanediamine  (cytosol)

6. 3-Phospho-D-glycerate:NAD+ 2-oxidoreductase, EC 1.1.1.95
   NADH + H+ + 3-Phosphonooxypyruvate => NAD + 3-Phosphoglycerate  (cytosol)

7. L-Serine:glyoxylate aminotransferase, EC 2.6.1.45
   Glyoxalate + L-Serine <=> Glycine + Hydroxypyruvate  (cytosol)

8. L-Threonine acetaldehyde-lyase, EC 4.1.2.5
   Glycine + Acetaldehyde => L-Threonine  (cytosol)

9. L-threonine ammonia-lyase, EC 4.3.1.19
   L-Threonine => NH3 + 2-Oxobutyrate  (cytosol)

10. 5,10-Methylenetetrahydrofolate:glycine hydroxymethyltransferase, EC 2.1.2.1
   H2O + Glycine + 5-10-Methylenetetrahydrofolate <=> L-Serine + Tetrahydrofolate  (cytosol)

11. L-serine ammonia-lyase, EC 4.2.1.13, 4.3.1.15, 4.3.1.17, 4.3.1.19
   L-Serine => NH3 + Pyruvate  (cytosol)

12. L-Serine:pyruvate aminotransferase, EC 2.6.1.51
   Pyruvate + L-Serine <=> L-Alanine + Hydroxypyruvate  (cytosol)

13. D-Glycerate:NADP+ 2-oxidoreductase, EC 1.1.1.26, 1.1.1.29, 1.1.1.81
   NADH + H+ + Hydroxypyruvate => NAD + Glycerate  (cytosol)

14. D-Glycerate:NADP+ 2-oxidoreductase, EC 1.1.1.79, 1.1.1.81
   NADPH + H+ + Hydroxypyruvate => NADP + Glycerate  (cytosol)

15. L-Serine hydro-lyase (adding indoleglycerol-phosphate), EC 4.2.1.20
   L-Serine + Indoleglycerol phosphate => H2O + L-Tryptophan + Glyceraldehyde3-phosphate  (cytosol)

16. CDPdiacylglycerol:L-serine 3-O-phosphatidyltransferase, EC 2.7.8.8
   L-Serine + CDP-diacylglycerol => CMP + H+ + ps_BS  (cytosol)

17. S-aminomethyldihydrolipoylprotein:(6S)-tetrahydrofolate, EC 2.1.2.10
   Tetrahydrofolate + S-Aminomethyldihydrolipoylprotein <=> NH3 + 5-10-Methylenetetrahydrofolate + Dihydrolipolprotein  (cytosol)

18. dihydrolipoylprotein:NAD+ oxidoreductase, EC 1.8.1.4
   NAD + Dihydrolipolprotein <=> NADH + H+ + Lipoylprotein  (cytosol)

19. glycine:lipoylprotein oxidoreductase (decarboxylating and, EC 1.4.4.2
   Glycine + H+ + Lipoylprotein => CO2 + S-Aminomethyldihydrolipoylprotein  (cytosol)

20. ATP:L-aspartate 4-phosphotransferase, EC 2.7.2.4
   ATP + L-Aspartate + H+ <=> ADP + 4-Phospho-L-aspartate  (cytosol)

21. L-Aspartate-4-semialdehyde:NADP+ oxidoreductase (phosphorylating), EC 1.2.1.11
   NADP + Phosphate + L-Aspartate4-semialdehyde <=> NADPH + 4-Phospho-L-aspartate  (cytosol)

22. L-O-Phosphoserine phosphohydrolase, EC 3.1.3.3
   H2O + phosphoserine => Phosphate + L-Serine + H+  (cytosol)

23. Sarcosine:oxygen oxidoreductase (demethylating), EC 1.5.3.1
   H2O + O2 + Sarcosine => H2O2 + Glycine + Formaldehyde  (cytosol)

24. L-Threonine:NAD+ oxidoreductase, EC 1.1.1.103
   NADH + H+ + L-2-Amino-acetoacetate => NAD + L-Threonine  (cytosol)

25. O-Phospho-L-homoserine phospho-lyase (adding water), EC 4.2.3.1, 4.2.99.2
   H2O + O-Phospho-L-homoserine => Phosphate + H+ + L-Threonine  (cytosol)

26. L-Homoserine:NAD+ oxidoreductase, EC 1.1.1.3
   NADH + H+ + L-Aspartate4-semialdehyde => NAD + L-Homoserine  (cytosol)

27. L-Homoserine:NADP+ oxidoreductase, EC 1.1.1.3
   NADPH + H+ + L-Aspartate4-semialdehyde => NADP + L-Homoserine  (cytosol)

28. L-Allothreonine acetaldehyde-lyase, EC 4.1.2.5
   L-Allothreonine => Glycine + Acetaldehyde  (cytosol)